GCA_013009555.1 (dienerlab/2026_strain_course): L-aspartate degradation III (anaerobic)
Organism: an organism or community that the file does not name
4 reactions and 5 genes.

reaction | equation | compartment | EC | gene rule | PMID
rxn00187_c0: L-Glutamate:ammonia ligase (ADP-forming) | ATP + L-Glutamate + NH3 -> H+ + Phosphate + ADP + L-Glutamine | cytosol | 6.3.1.2 | CP046176_1_1682 or CP046176_1_2542 | -
rxn00347_c0: L-Aspartate ammonia-lyase | L-Aspartate -> NH3 + Fumarate | cytosol | 4.3.1.1 | CP046176_1_2872 or CP046176_1_2900 or CP046176_1_3098 | -
rxn31278_c0: glutamine synthetase, putative | ATP + NH3 + Undecaprenyl-diphospho-N-acetylmuramoyl-(N-acetylglucosamine)-L-alanyl-D-glutamyl-L-lysyl-D-alanyl-D-alanine -> H+ + Phosphate + ADP + Undecaprenyl-diphospho-N-acetylmuramoyl-(N-acetylglucosamine)-L-alanyl-D-glutaminyl-L-lysyl-D-alanyl-D-alanine | cytosol | 6.3.1.2 | CP046176_1_1682 or CP046176_1_2542 | -
rxn31279_c0: glutamine synthetase, putative | ATP + NH3 + Undecaprenyl-diphospho-N-acetylmuramoyl--N-acetylglucosamine-L-ala-D-glu-meso-2-6-diaminopimeloyl-D-ala-D-ala -> H+ + Phosphate + ADP + Undecaprenyl-diphospho-N-acetylmuramoyl-(N-acetylglucosamine)-L-alanyl-D-glutaminyl-meso-2,6-diaminopimeloyl-D-alanyl-D-alanine | cytosol | 6.3.1.2 | CP046176_1_1682 or CP046176_1_2542 | -